Valine, leucine and isoleucine degradation in Lactobacillus acidophilus
Subsystem of Lactobacillus acidophilus strain WG-LB-IV (Tjmoutinho/Lactobacillus), a genome-scale metabolic model of Lactobacillus acidophilus. It holds 4 reactions and 2 genes.
The model file names no subsystems; reactions are grouped by the subsystem or pathway that their identifiers have in BiGG, VMH, KEGG or MetaCyc, so a group may be only a fragment of its pathway.

1. L-Isoleucine:2-oxoglutarate aminotransferase, EC 2.6.1.42
   2-Oxoglutarate + L-Isoleucine <-> L-Glutamate + 3MOP  (cytosol)
   Genes: 1579__SBML_DOT&SBML_DOT__peg_._894

2. L-Valine:2-oxoglutarate aminotransferase, EC 2.6.1.42, 2.6.1.6
   2-Oxoglutarate + L-Valine <-> L-Glutamate + 3-Methyl-2-oxobutanoate  (cytosol)
   Genes: 1579__SBML_DOT&SBML_DOT__peg_._894

3. L-Leucine:2-oxoglutarate aminotransferase, EC 2.6.1.42, 2.6.1.6, 2.6.1.67
   2-Oxoglutarate + L-Leucine <-> L-Glutamate + 4MOP  (cytosol)
   Genes: 1579__SBML_DOT&SBML_DOT__peg_._894

4. acetyl-CoA:propanoyl-CoA 2-C-acetyltransferase, EC 2.3.1.16, 2.3.1.9
   Acetyl-CoA + Propionyl-CoA <-> CoA + 2-Methylacetoacetyl-CoA  (cytosol)
   Genes: 1579__SBML_DOT&SBML_DOT__peg_._1827

Genes: 1579__SBML_DOT&SBML_DOT__peg_._894, 1579__SBML_DOT&SBML_DOT__peg_._1827